One subsystem of AGORA2 Escherichia coli KTE68, a genome-scale metabolic model of Escherichia coli KTE68, version 2.01: 31 reactions and 54 genes.

- 2-Dehydro-3-deoxy-L-pentonate ⇌ glycolaldehyde + Pyruvate in the cytosol. 2-dehydro-3-deoxy-D-pentonate aldolase, encoded by WP_001198726.1.
- 2-Dehydro-3-deoxy-D-fuconate ⇌ (R)-lactaldehyde + Pyruvate in the cytosol. 2-Dehydro-3-deoxy-D-fuconate glycolaldehyde, encoded by WP_001198726.1.
- proton + (R)-lactaldehyde + Nicotinamide adenine dinucleotide - reduced ⇌ (R)-propane-1,2-diol + Nicotinamide adenine dinucleotide in the cytosol. lacaldehyde reductase (R-propane-1,2-diol forming) (EC 1.1.1.77), encoded by A1U9_RS06760 or WP_000013588.1.
- proton + (R)-lactaldehyde + Nicotinamide adenine dinucleotide phosphate - reduced ⇌ (R)-propane-1,2-diol + Nicotinamide adenine dinucleotide phosphate in the cytosol. Lacaldehyde reductase (R-propane-1,2-diol forming), NADPH (EC 1.1.1.21), encoded by A1U9_RS10750.
- D-ribulose 5-phosphate(2-) ⇌ D-Arabinose 5-phosphate in the cytosol. arabinose-5-phosphate isomerase (EC 5.3.1.13), encoded by A1U9_RS04075 or A1U9_RS06550.
- D-Arabinose + ATP ⇌ ADP + D-Arabinose 5-phosphate + proton in the cytosol. ATP:D-arabinose 5-phosphotransferase, encoded by A1U9_RS01475.
- D-Altronate → 2-Dehydro-3-deoxy-D-gluconate + Water in the cytosol. altronate hydrolase (EC 4.2.1.7), encoded by WP_001199383.1 or A1U9_RS04585.
- 2-Dehydro-3-deoxy-D-gluconate + ATP → 2-Dehydro-3-deoxy-D-gluconate 6-phosphate + ADP + proton in the cytosol. 2-dehydro-3-deoxygluconokinase (EC 2.7.1.178, 2.7.1.45), encoded by A1U9_RS02410.
- 2-Dehydro-3-deoxy-D-gluconate + Nicotinamide adenine dinucleotide ⇌ 2,5-Diketo-3-deoxy-D-gluconate + proton + Nicotinamide adenine dinucleotide - reduced in the cytosol. 2-deoxy-D-gluconate 3-dehydrogenase, encoded by A1U9_RS06555 or WP_000603526.1.
- L-arabinose ⇌ L-Ribulose in the cytosol. L-arabinose isomerase (EC 5.3.1.4), encoded by (A1U9_RS17650 or WP_000151722.1) or (A1U9_RS13170 or A1U9_RS10615 or WP_071841907.1 or A1U9_RS10565 or WP_001170697.1 or A1U9_RS29380).
- 2-Deoxy-D-gluconate + Nicotinamide adenine dinucleotide ⇌ 3-Dehydro-2-deoxy-D-gluconate + proton + Nicotinamide adenine dinucleotide - reduced in the cytosol. 2-deoxy-D-gluconate 3-dehydrogenase, encoded by WP_000603526.1 or A1U9_RS06555.
- D-ribose ⇌ D-ribulose in the cytosol. D ribose aldose ketose isomerase, encoded by A1U9_RS14775.
- L-Galactono-1,4-lactone + O2 ⇌ L-ascorbate + Hydrogen peroxide + proton in the cytosol. L-Galactono-1,4-lactone:oxygen 3-oxidoreductase, encoded by WP_000853963.1.
- D-gluconate + Nicotinamide adenine dinucleotide ⇌ 5-Dehydro-D-gluconate + proton + Nicotinamide adenine dinucleotide - reduced in the cytosol. D-Gluconate:NAD+ 5-oxidoreductase, encoded by WP_000998695.1.
- gamma-D-Galactonolactone + Water ⇌ D-Galactonate + proton in the cytosol. D-Galactono-1,4-lactone hydroxyacylhydrolase, encoded by WP_000635534.1.
- ATP + D-Galacturonate ⇌ ADP + D-Galacturonate 1-phosphate in the cytosol. ATP:D-galacturonate 1-phosphotransferase, encoded by WP_001295424.1.
- D-glucuronate ⇌ D-Fructuronate in the cytosol. glucuronate isomerase (D-glucuronate) (EC 5.3.1.12), encoded by WP_000187438.1 or A1U9_RS04580.
- D-Mannonate + Nicotinamide adenine dinucleotide ⇌ D-Fructuronate + proton + Nicotinamide adenine dinucleotide - reduced in the cytosol. Mannonate oxidoreductase (EC 1.1.1.57), encoded by A1U9_RS18425 or A1U9_RS13610 or WP_000208205.1 or WP_001091919.1 or WP_000527819.1.
- D-Galacturonate ⇌ D-Tagaturonate in the cytosol. glucuronate isomerase (D-galacturonate) (EC 5.3.1.12), encoded by A1U9_RS04580 or WP_000187438.1.
- D-Altronate + Nicotinamide adenine dinucleotide ⇌ proton + Nicotinamide adenine dinucleotide - reduced + D-Tagaturonate in the cytosol. tagaturonate reductase (EC 1.1.1.58), encoded by WP_000854634.1 or A1U9_RS13715.
- 3-keto-L-gulonate-6-phosphate + proton → Carbon dioxide + L-Xylulose 5-phosphate in the cytosol. 3-keto-L-gulonate 6-phosphate decarboxylase (EC 4.1.1.85), encoded by A1U9_RS19245.
- L-Ribulose 5-phosphate ⇌ L-Xylulose 5-phosphate in the cytosol. L-ribulose-5-phosphate 3-epimerase (EC 5.1.3.22, 5.-.-.-), encoded by 1182675.3.3985_38.peg.
- D-Mannonate → 2-Dehydro-3-deoxy-D-gluconate + Water in the cytosol. D-mannonate hydrolyase (EC 4.2.1.8), encoded by WP_000438562.1 or A1U9_RS18430.
- ATP + D-ribulose 5-phosphate(2-) ⇌ ADP + proton + D-Ribulose 1,5-bisphosphate in the cytosol. ATP:D-ribulose-5-phosphate 1-phosphotransferase (EC 2.7.1.19), encoded by WP_001274680.1 or A1U9_RS18025.
- L-Ribulose 5-phosphate ⇌ D-xylulose 5-phosphate(2-) in the cytosol. L-ribulose-phosphate 4-epimerase (EC 5.1.3.4), encoded by WP_000893130.1 or WP_000888652.1 or A1U9_RS17655.
- ATP + L-xylulose ⇌ ADP + proton + L-Xylulose 1-phosphate in the cytosol. Rhamnulokinase (EC 2.7.1.5), encoded by A1U9_RS00500 or WP_000144068.1.
- UDPglucose ⇌ Water + UDP-4-dehydro-6-deoxy-D-glucose in the cytosol. UDP-glucose 4,6-hydro-lyase (UDP-4-dehydro-6-deoxy-D-glucose-forming), encoded by A1U9_RS18430 or WP_000438562.1.
- Water + 2 Nicotinamide adenine dinucleotide + UDPglucose ⇌ 3 proton + 2 Nicotinamide adenine dinucleotide - reduced + UDP-D-glucuronate in the cytosol. UDPglucoseNAD+ oxidoreductase (EC 1.1.1.22), encoded by WP_001027828.1 or A1U9_RS10640 or WP_000704865.1 or A1U9_RS05535.
- aldehydo-D-xylose ⇌ D-xylulose in the cytosol. xylose isomerase (EC 5.3.1.5), encoded by (WP_001149573.1 or A1U9_RS02185) or (WP_000789993.1 or A1U9_RS20080).
- 3-dehydro-L-gulonate + Nicotinamide adenine dinucleotide phosphate ⇌ (4R,5S)-4,5,6-trihydroxy-2,3-dioxohexanoate + proton + Nicotinamide adenine dinucleotide phosphate - reduced in the cytosol. 3-Dehydro-L-gulonate:NAD+ 2-oxidoreductase (EC 1.1.1.130), encoded by A1U9_RS02135 or A1U9_RS02135.
- (4R,5S)-4,5,6-trihydroxy-2,3-dioxohexanoate + proton + Nicotinamide adenine dinucleotide - reduced → 3-dehydro-L-gulonate + Nicotinamide adenine dinucleotide in the cytosol. 2,3 dioxo-L-gulonate reductase (EC 1.1.1.-), encoded by A1U9_RS02135 or A1U9_RS02135.

Subsystem: Pentose and glucuronate interconversions